Pentose phosphate pathway in Stenotrophomonas maltophilia (strain R551-3)
Subsystem of Path2Models BMID000000141139, a genome-scale metabolic model of Stenotrophomonas maltophilia (strain R551-3). It holds 27 reactions and 38 genes.
The model assigns no subsystems; reactions are grouped by the KEGG pathway of their KEGG reaction, so a group may be only a fragment of its pathway. Arrows are two-way because the pipeline did not curate directions.

reaction | equation | compartment | EC | gene rule | PMID
D-fructose-1,6-bisphosphate D-glyceraldehyde-3-phosphate-lyase (glycerone-phosphate-forming) | D-fructofuranose 1,6-bisphosphate(4-) ⇌ D-glyceraldehyde 3-phosphate + glycerone phosphate | intracellular | 4.1.2.13 | Smal_3213 or MetaCyc_GH1H_3286_MONOMER | -
2-dehydro-3-deoxy-D-gluconate-6-phosphate D-glyceraldehyde-3-phosphate-lyase | pyruvate + D-glyceraldehyde 3-phosphate ⇌ 2-dehydro-3-deoxy-6-phosphonato-D-gluconate(3-) | intracellular | 4.1.2.-, 4.1.2.14 | Smal_0029 or Smal_1527 or MetaCyc_GH1H_29_MONOMER or MetaCyc_GH1H_1578_MONOMER | -
ATP:2-dehydro-3-deoxy-D-gluconate 6-phosphotransferase | H(+) + 2-dehydro-3-deoxy-6-phosphonato-D-gluconate(3-) + ADP ⇌ ATP + 2-dehydro-3-deoxy-D-gluconate | intracellular | 2.7.1.45 | Smal_2071 | -
6-Phospho-D-gluconate hydro-lyase(2-dehydro-3-deoxy-6-phospho-D-gluconate-forming) | H2O + 2-dehydro-3-deoxy-6-phosphonato-D-gluconate(3-) ⇌ 6-phosphonatooxy-D-gluconate | intracellular | 4.2.1.12 | Smal_1528 or MetaCyc_GH1H_1579_MONOMER | -
6-phospho-D-gluconate:NADP+ 2-oxidoreductase (decarboxylating) | CO(2) + D-ribulose 5-phosphate(2-) + NADPH ⇌ 6-phosphonatooxy-D-gluconate + NADP(+) | intracellular | 1.1.1.-, 1.1.1.44 | Smal_3438 or MetaCyc_GH1H_3513_MONOMER | -
6-Phospho-D-glucono-1,5-lactone lactonohydrolase | H2O + 6-O-phosphono-D-glucono-1,5-lactone ⇌ H(+) + 6-phosphonatooxy-D-gluconate | intracellular | 3.1.1.31 | Smal_1529 or MetaCyc_GH1H_1580_MONOMER | -
D-glucose-6-phosphate:NADP+ 1-oxidoreductase | H(+) + 6-O-phosphono-D-glucono-1,5-lactone + NADPH ⇌ NADP(+) + beta-D-glucose 6-phosphate(2-) | intracellular | 1.1.1.49 | Smal_1531 or MetaCyc_GH1H_1582_MONOMER | -
alpha-D-Glucose 6-phosphate ketol-isomerase | alpha-D-glucose 6-phosphate(2-) ⇌ beta-D-glucose 6-phosphate(2-) | intracellular | 5.1.3.15, 5.3.1.9 | Smal_1521 or Smal_3996 | -
D-gluconate:NADP+ 2-oxidoreductase | H(+) + 2-dehydro-D-gluconate + NADPH ⇌ D-gluconate + NADP(+) | intracellular | 1.1.1.215 | Smal_2855 | -
D-Gluconate:(acceptor) 2-oxidoreductase | H(+) + D-gluconate + FAD ⇌ H(+) + FADH2 + 2-dehydro-D-gluconate | intracellular | 1.1.99.3 | Smal_2855 | -
D-Glucono-1,5-lactone lactonohydrolase | H2O + D-glucono-1,5-lactone ⇌ H(+) + D-gluconate | intracellular | 3.1.1.17 | - | -
D-glyceraldehyde 3-phosphate:NADP+ oxidoreductase | H2O + NADP(+) + D-glyceraldehyde 3-phosphate ⇌ 2 H(+) + 3-phospho-D-glycerate + NADPH | intracellular | 1.2.1.9 | MetaCyc_GH1H_3292_MONOMER | -
Sedoheptulose-7-phosphate:D-glyceraldehyde-3-phosphate glycolaldehyde transferase | sedoheptulose 7-phosphate(2-) + D-glyceraldehyde 3-phosphate ⇌ D-xylulose 5-phosphate(2-) + D-ribose 5-phosphate | intracellular | 2.2.1.1 | Smal_3228 or MetaCyc_GH1H_3301_MONOMER | -
ATP:D-ribose-5-phosphate diphosphotransferase | H(+) + AMP + 5-phosphoribosyl diphosphate ⇌ ATP + D-ribose 5-phosphate | intracellular | 2.7.6.1 | Smal_0726 or MetaCyc_GH1H_740_MONOMER | -
ATP:D-ribose 5-phosphotransferase | H(+) + ADP + D-ribose 5-phosphate ⇌ ATP + beta-D-ribose | intracellular | 2.7.1.15 | Smal_0641 | -
D-ribose-5-phosphate aldose-ketose-isomerase | D-ribulose 5-phosphate(2-) ⇌ D-ribose 5-phosphate | intracellular | 5.3.1.20, 5.3.1.6 | Smal_3283 or MetaCyc_GH1H_3358_MONOMER | -
D-Ribose 1,5-phosphomutase | alpha-D-ribose 1-phosphate(2-) ⇌ D-ribose 5-phosphate | intracellular | 5.4.2.2, 5.4.2.7 | Smal_0286 or Smal_0509 | -
D-Ribulose-5-phosphate 3-epimerase | D-xylulose 5-phosphate(2-) ⇌ D-ribulose 5-phosphate(2-) | intracellular | 5.1.3.1 | Smal_3725 or MetaCyc_GH1H_3803_MONOMER | -
D-Fructose 6-phosphate:D-glyceraldehyde-3-phosphate glycolaldehyde transferase | D-xylulose 5-phosphate(2-) + D-erythrose 4-phosphate(2-) ⇌ D-glyceraldehyde 3-phosphate + beta-D-fructofuranose 6-phosphate(2-) | intracellular | 2.2.1.1 | Smal_3228 or MetaCyc_GH1H_3301_MONOMER | -
sedoheptulose-7-phosphate:D-glyceraldehyde-3-phosphate glyceronetransferase | D-erythrose 4-phosphate(2-) + beta-D-fructofuranose 6-phosphate(2-) ⇌ sedoheptulose 7-phosphate(2-) + D-glyceraldehyde 3-phosphate | intracellular | 2.2.1.2 | Smal_0685 or MetaCyc_GH1H_698_MONOMER | -
ATP:D-fructose-6-phosphate 1-phosphotransferase | H(+) + D-fructofuranose 1,6-bisphosphate(4-) + ADP ⇌ ATP + beta-D-fructofuranose 6-phosphate(2-) | intracellular | 2.7.1.11 | Smal_3303 or Smal_0020 or MetaCyc_GH1H_3378_MONOMER | -
D-Fructose-1,6-bisphosphate 1-phosphohydrolase | H2O + D-fructofuranose 1,6-bisphosphate(4-) ⇌ beta-D-fructofuranose 6-phosphate(2-) + phosphate | intracellular | 3.1.3.11 | Smal_0020 or Smal_3303 or MetaCyc_GH1H_20_MONOMER | -
alpha-D-Glucose 6-phosphate ketol-isomerase | beta-D-fructofuranose 6-phosphate(2-) ⇌ alpha-D-glucose 6-phosphate(2-) | intracellular | 5.3.1.9 | Smal_1521 or MetaCyc_GH1H_1572_MONOMER | -
ADP:D-fructose-6-phosphate 1-phosphotransferase | H(+) + AMP + D-fructofuranose 1,6-bisphosphate(4-) ⇌ ADP + beta-D-fructofuranose 6-phosphate(2-) | intracellular | 2.7.1.146 | Smal_0020 or Smal_3303 | -
R02750 | H(+) + 2-deoxy-D-ribofuranose 5-phosphate(2-) + ADP ⇌ ATP + Deoxyribose | intracellular | 2.7.1.15 | Smal_0641 | -
D-glucose:ubiquinone oxidoreductase | D-glucono-1,5-lactone + Ubiquinol ⇌ D-glucopyranose + Ubiquinone | intracellular | 1.1.5.2 | Smal_2577 | -
D-glucose:acceptor 1-oxidoreductase | AH2 + D-glucono-1,5-lactone ⇌ D-glucopyranose + an oxidized electron acceptor | intracellular | 1.1.99.10, 1.1.99.35 | Smal_2577 | -

Genes: Smal_3213, MetaCyc_GH1H_3286_MONOMER, Smal_3303, Smal_0020, MetaCyc_GH1H_3378_MONOMER, MetaCyc_GH1H_20_MONOMER, Smal_1521, MetaCyc_GH1H_1572_MONOMER, Smal_3996, Smal_0029, Smal_1527, MetaCyc_GH1H_29_MONOMER, MetaCyc_GH1H_1578_MONOMER, Smal_0641, Smal_0726, MetaCyc_GH1H_740_MONOMER, Smal_3228, MetaCyc_GH1H_3301_MONOMER, Smal_3283, MetaCyc_GH1H_3358_MONOMER, Smal_3725, MetaCyc_GH1H_3803_MONOMER, Smal_3438, MetaCyc_GH1H_3513_MONOMER, Smal_1529, MetaCyc_GH1H_1580_MONOMER, Smal_1531, MetaCyc_GH1H_1582_MONOMER, Smal_2071, Smal_1528, MetaCyc_GH1H_1579_MONOMER, Smal_2577, Smal_0685, MetaCyc_GH1H_698_MONOMER, Smal_0286, Smal_0509, Smal_2855, MetaCyc_GH1H_3292_MONOMER